# Metabolic pathways - Erwinia pyrifoliae DSM 12163 (part 6 of 8)
KEGG pathway epr01100
Organism: Erwinia pyrifoliae DSM 12163 (Prokaryotes > Bacteria > Enterobacteria > Erwinia)
Genes are placed on KEGG's reference pathway by orthology. The organism may not use every step.

Further reactions
- Pantetheine 4'-phosphate <=> Dephospho-CoA. Dephospho-CoA + H2O <=> Pantetheine 4'-phosphate + AMP (R03036, EC 3.6.1.9). Catalysed by nucleoside triphosphate diphosphatase: mazG (EPYR_03075).
- (S)-3-Hydroxybutanoyl-CoA <=> (R)-3-Hydroxybutanoyl-CoA (R03276, EC 5.1.2.3). Catalysed by 3-hydroxyacyl-CoA dehydrogenase / enoyl-CoA hydratase / 3-hydroxybutyryl-CoA epimerase: fadJ; 3-hydroxyacyl-CoA dehydrogenase / enoyl-CoA hydratase / 3-hydroxybutyryl-CoA epimerase / enoyl-CoA isomerase: fadB.
- Crotonoyl-CoA <=> Butanoyl-CoA. Butanoyl-CoA + NAD+ <=> Crotonoyl-CoA + NADH + H+ (R01171, EC 1.3.1.44). Catalysed by enoyl-[acyl-carrier protein] reductase / trans-2-enoyl-CoA reductase (NAD+): EPYR_01973.
- 3-Oxopropanoate <=> beta-Alanine. beta-Alanine + 2-Oxoglutarate <=> 3-Oxopropanoate + L-Glutamate (R00908, EC 2.6.1.19). Catalysed by 4-aminobutyrate aminotransferase: goaG.
- Propanoyl-CoA <=> Propanoyl phosphate. Propanoyl-CoA + Orthophosphate <=> Propanoyl phosphate + CoA (R00921, EC 2.3.1.8). Catalysed by phosphate acetyltransferase: pta.
- Propanoyl-CoA <=> 2-Methylacetoacetyl-CoA. Propanoyl-CoA + Acetyl-CoA <=> CoA + 2-Methylacetoacetyl-CoA (R00927, EC 2.3.1.16). Catalysed by acetyl-CoA acyltransferase: fadA, fadI.
- 2,5-Dichloro-4-oxohex-2-enedioate <=> 2,5-Dichloro-carboxymethylenebut-2-en-4-olide. 2,5-Dichloro-carboxymethylenebut-2-en-4-olide + H2O <=> 2,5-Dichloro-4-oxohex-2-enedioate (R06835, EC 3.1.1.45). Catalysed by carboxymethylenebutenolidase: dlhH (EPYR_00229).
- Fumarate <=> L-Aspartate. L-Aspartate <=> Fumarate + Ammonia (R00490, EC 4.3.1.1). Catalysed by aspartate ammonia-lyase: aspA (EPYR_00499).
- L-Glutamate <=> L-Glutamine. L-Glutamine + H2O <=> L-Glutamate + Ammonia (R00256, EC 3.5.1.2, 6.3.5.5). Catalysed by glutaminase: yneH (EPYR_01938); carbamoyl-phosphate synthase large subunit: carB; carbamoyl-phosphate synthase small subunit: carA.
- 2-Oxoglutaramate <=> 2-Oxoglutarate. 2-Oxoglutaramate + H2O <=> 2-Oxoglutarate + Ammonia (R00269, EC 3.5.1.3). Catalysed by omega-amidase: yafV (EPYR_02973).
- L-Glutamate <=> D-Glutamate (R00260, EC 5.1.1.3). Catalysed by glutamate racemase: murI (EPYR_00175).
- 2-Oxoglutarate <=> L-Glutamate. 2 L-Glutamate + NADP+ <=> L-Glutamine + 2-Oxoglutarate + NADPH + H+ (R00114, EC 1.4.1.13). Catalysed by glutamate synthase (NADPH) large chain: gltB.
- L-Glutamate <=> (S)-1-Pyrroline-5-carboxylate. (S)-1-Pyrroline-5-carboxylate + NAD+ + 2 H2O <=> L-Glutamate + NADH + H+ (R00707, EC 1.2.1.88). Catalysed by RHH-type transcriptional regulator, proline utilization regulon repressor / proline dehydrogenase / delta 1-pyrroline-5-carboxylate dehydrogenase: putA.
- 2-Oxoglutarate <=> L-Glutamate. L-Glutamate + NAD+ + H2O <=> 2-Oxoglutarate + Ammonia + NADH + H+ (R00243, EC 1.4.1.3). Catalysed by glutamate dehydrogenase (NAD(P)+): gdhA.
- Glyoxylate <=> Glycolate. Glycolate + NADP+ <=> Glyoxylate + NADPH + H+ (R00465, EC 1.1.1.79). Catalysed by glyoxylate/hydroxypyruvate/2-ketogluconate reductase: yiaE; glyoxylate/hydroxypyruvate reductase: yiaE.
- (4R)-4-Hydroxy-2-oxoglutarate <=> L-erythro-4-Hydroxyglutamate. L-erythro-4-Hydroxyglutamate + 2-Oxoglutarate <=> (4R)-4-Hydroxy-2-oxoglutarate + L-Glutamate (R05052, EC 2.6.1.1). Catalysed by aspartate aminotransferase: aspC.
- L-erythro-4-Hydroxyglutamate <=> L-1-Pyrroline-3-hydroxy-5-carboxylate. L-1-Pyrroline-3-hydroxy-5-carboxylate + NAD+ + 2 H2O <=> L-erythro-4-Hydroxyglutamate + NADH + H+ (R04444, EC 1.2.1.88). Catalysed by RHH-type transcriptional regulator, proline utilization regulon repressor / proline dehydrogenase / delta 1-pyrroline-5-carboxylate dehydrogenase: putA.
- L-erythro-4-Hydroxyglutamate <=> L-1-Pyrroline-3-hydroxy-5-carboxylate. L-1-Pyrroline-3-hydroxy-5-carboxylate + NADP+ + 2 H2O <=> L-erythro-4-Hydroxyglutamate + NADPH + H+ (R04445, EC 1.2.1.88). Catalysed by RHH-type transcriptional regulator, proline utilization regulon repressor / proline dehydrogenase / delta 1-pyrroline-5-carboxylate dehydrogenase: putA.
- L-erythro-4-Hydroxyglutamate <=> L-4-Hydroxyglutamate semialdehyde. L-erythro-4-Hydroxyglutamate + NADH + H+ <=> L-4-Hydroxyglutamate semialdehyde + NAD+ + H2O (R05051, EC 1.2.1.88). Catalysed by RHH-type transcriptional regulator, proline utilization regulon repressor / proline dehydrogenase / delta 1-pyrroline-5-carboxylate dehydrogenase: putA.
- Pyridoxine <=> Pyridoxine phosphate. ATP + Pyridoxine <=> ADP + Pyridoxine phosphate (R01909, EC 2.7.1.35). Catalysed by pyridoxine kinase: pdxY (EPYR_02024).
- Pyridoxine <=> Pyridoxine phosphate. Pyridoxine + Orthophosphate <=> Pyridoxine phosphate + H2O (R01911, EC 3.1.3.74). Catalysed by sugar-phosphatase / pyridoxal phosphatase: yigL (EPYR_00224).
- Glycine <=> L-Threonine. L-Threonine <=> Glycine + Acetaldehyde (R00751, EC 4.1.2.48). Catalysed by threonine aldolase: ltaA (EPYR_02482).
- Carbamoyl phosphate + Oxamate <=> Oxalureate. Carbamoyl phosphate + Oxamate <=> Orthophosphate + Oxalureate (R02937, EC 2.1.3.5). Catalysed by oxamate carbamoyltransferase: gatA (EPYR_02987).
- Acetate <=> Acetyl adenylate. ATP + Acetate <=> Diphosphate + Acetyl adenylate (R00316, EC 6.2.1.1). Catalysed by acetyl-CoA synthetase: acs.
- Acetyl adenylate <=> Acetyl-CoA. Acetyl adenylate + CoA <=> AMP + Acetyl-CoA (R00236, EC 6.2.1.1). Catalysed by acetyl-CoA synthetase: acs.
- Acetaldehyde <=> Acetate. Acetaldehyde + NADP+ + H2O <=> Acetate + NADPH + H+ (R00711, EC 1.2.1.-). Catalysed by aldehyde dehydrogenase: aldB (EPYR_01634).
- (R)-Lactate <=> Methylglyoxal. (R)-Lactate <=> Methylglyoxal + H2O (R09796, EC 4.2.1.130). Catalysed by D-lactate dehydratase / protein deglycase: yedU (EPYR_03495).
- Acetyl phosphate <=> Acetate. Acetyl phosphate + H2O <=> Acetate + Orthophosphate (R00317, EC 3.6.1.7). Catalysed by acylphosphatase: yccX (EPYR_02401).
- Pyruvate <=> Acetyl-CoA. Pyruvate + CoA + NAD+ <=> Acetyl-CoA + CO2 + NADH + H+ (R00209, EC 1.2.1.104). Catalysed by pyruvate dehydrogenase E1 component: aceE (EPYR_00834); dihydrolipoyl dehydrogenase: lpdA; pyruvate dehydrogenase E2 component (dihydrolipoyllysine-residue acetyltransferase): aceF (EPYR_00835).
- Pyruvate <=> (R)-Lactate. (R)-Lactate + NAD+ <=> Pyruvate + NADH + H+ (R00704, EC 1.1.1.28). Catalysed by D-lactate dehydrogenase (quinone): dld (EPYR_02569); D-lactate dehydrogenase: ldhA (EPYR_01858).
- Pyruvate <=> L-Cysteine. L-Cysteine + H2O <=> Hydrogen sulfide + Pyruvate + Ammonia (R00782, EC 4.4.1.13). Catalysed by cysteine-S-conjugate beta-lyase: metC; cysteine-S-conjugate beta-lyase: patB.
- L-Cystine <=> Thiocysteine. L-Cystine + H2O <=> Pyruvate + Ammonia + Thiocysteine (R02408, EC 4.4.1.13). Catalysed by cysteine-S-conjugate beta-lyase: metC; cysteine-S-conjugate beta-lyase: patB.
- L-Cysteate <=> 3-Sulfopyruvate. L-Cysteate + 2-Oxoglutarate <=> 3-Sulfopyruvate + L-Glutamate (R02433, EC 2.6.1.1). Catalysed by aspartate aminotransferase: aspC.
- D-Alanine <=> D-Alanyl-D-alanine. ATP + 2 D-Alanine <=> ADP + Orthophosphate + D-Alanyl-D-alanine (R01150, EC 6.3.2.4). Catalysed by D-alanine-D-alanine ligase: ddlB (EPYR_00788).
- Pyruvate <=> Mercaptopyruvate. Mercaptopyruvate + Thioredoxin <=> Hydrogen sulfide + Pyruvate + Thioredoxin disulfide (R03105, EC 2.8.1.2). Catalysed by thiosulfate/3-mercaptopyruvate sulfurtransferase: sseA (EPYR_01103).
- Pyruvate <=> Acetate. Pyruvate + Ubiquinone + H2O <=> Acetate + Ubiquinol + CO2 (R03145, EC 1.2.5.1). Catalysed by pyruvate dehydrogenase (quinone): poxB (EPYR_02481).
- 3-Sulfinylpyruvate <=> 3-Sulfino-L-alanine. 3-Sulfino-L-alanine + 2-Oxoglutarate <=> 3-Sulfinylpyruvate + L-Glutamate (R02619, EC 2.6.1.1). Catalysed by aspartate aminotransferase: aspC.
- L-Cysteine + [Enzyme]-cysteine <=> [Enzyme]-S-sulfanylcysteine. [Enzyme]-cysteine + L-Cysteine <=> [Enzyme]-S-sulfanylcysteine + L-Alanine (R07460, EC 2.8.1.7). Catalysed by cysteine desulfurase: iscS (EPYR_01091).
- Pyruvate <=> (R)-Lactate. (R)-Lactate + Quinone <=> Pyruvate + Hydroquinone (R11591, EC 1.1.5.12). Catalysed by D-lactate dehydrogenase (quinone): dld.
- Mercaptopyruvate <=> L-Cysteine. L-Cysteine + 2-Oxoglutarate <=> Mercaptopyruvate + Glutamate (R00896, EC 2.6.1.1). Catalysed by aspartate aminotransferase: aspC.
- Phosphoenolpyruvate <=> Pyruvate. Nucleoside triphosphate + Pyruvate <=> NDP + Phosphoenolpyruvate (R02320, EC 2.7.1.40). Catalysed by pyruvate kinase: pykA, pykF.
- Oxaloacetate <=> L-Aspartate. L-Aspartate + H2O + Oxygen <=> Oxaloacetate + Ammonia + Hydrogen peroxide (R00357, EC 1.4.3.16). Catalysed by L-aspartate oxidase: sdhA.
- 2-Oxoglutarate <=> Succinyl-CoA. 2-Oxoglutarate + CoA + NAD+ <=> Succinyl-CoA + CO2 + NADH + H+ (R08549, EC 1.2.1.105). Catalysed by 2-oxoglutarate dehydrogenase E1 component: sucA; dihydrolipoyl dehydrogenase: lpdA; 2-oxoglutarate dehydrogenase E2 component (dihydrolipoamide succinyltransferase): sucB.
- D-Glutamate <=> D-Glutamine. D-Glutamine + H2O <=> D-Glutamate + Ammonia (R01579, EC 3.5.1.2). Catalysed by glutaminase: yneH.
- Long-chain acyl-[acyl-carrier protein] <=> 5'-Methylthioadenosine. Acyl-[acyl-carrier protein] + S-Adenosyl-L-methionine <=> Acyl-carrier protein + 5'-Methylthioadenosine + N-Acyl-L-homoserine lactone (R08940, EC 2.3.1.184). Catalysed by acyl homoserine lactone synthase: expI (EPYR_02385).
- 2-Methylprop-2-enoyl-CoA <=> (S)-3-Hydroxyisobutyryl-CoA. 2-Methylprop-2-enoyl-CoA + H2O <=> (S)-3-Hydroxyisobutyryl-CoA (R04224, EC 4.2.1.17). Catalysed by 3-hydroxyacyl-CoA dehydrogenase / enoyl-CoA hydratase / 3-hydroxybutyryl-CoA epimerase: fadJ; 3-hydroxyacyl-CoA dehydrogenase / enoyl-CoA hydratase / 3-hydroxybutyryl-CoA epimerase / enoyl-CoA isomerase: fadB.
- (S)-Methylmalonate semialdehyde <=> Propanoyl-CoA. (S)-Methylmalonate semialdehyde + CoA + NAD+ <=> Propanoyl-CoA + CO2 + NADH + H+ (R00935, EC 1.2.1.27). Catalysed by malonate-semialdehyde dehydrogenase (acetylating) / methylmalonate-semialdehyde dehydrogenase: mmsA.
- (9Z,12Z,15Z)-Octadecatrienoic acid <=> Phosphatidylcholine. Phosphatidylcholine + H2O <=> 1-Acyl-sn-glycero-3-phosphocholine + (9Z,12Z,15Z)-Octadecatrienoic acid (R07859, EC 3.1.1.4). Catalysed by phospholipase A1/A2: pldA (EPYR_00220).
- (9Z,12Z,15Z)-Octadecatrienoic acid <=> Phosphatidylcholine. Phosphatidylcholine + H2O <=> 2-Acyl-sn-glycero-3-phosphocholine + (9Z,12Z,15Z)-Octadecatrienoic acid (R07860, EC 3.1.1.32). Catalysed by phospholipase A1/A2: pldA.
- D-Phenylalanine <=> Phenylpyruvate. D-Phenylalanine + H2O + Quinone <=> Phenylpyruvate + Ammonia + Hydroquinone (R01374, EC 1.4.5.1). Catalysed by D-amino-acid dehydrogenase: dadA (EPYR_01744).
- L-Phenylalanine <=> N-Acetyl-L-phenylalanine. Acetyl-CoA + L-Phenylalanine <=> CoA + N-Acetyl-L-phenylalanine (R00693, EC 2.3.1.53). Catalysed by L-phenylalanine/L-methionine N-acetyltransferase: yhhY (EPYR_03726).
- L-Phenylalanine <=> 2-Phenylacetamide. L-Phenylalanine + Oxygen <=> 2-Phenylacetamide + CO2 (R00698, EC 1.11.1.21). Catalysed by catalase-peroxidase: katG (EPYR_01592).
- Mandelonitrile <=> Prunasin. Prunasin + H2O <=> Mandelonitrile + D-Glucose (R02558, EC 3.2.1.21). Catalysed by beta-glucosidase: bglX (EPYR_02567).
- Prunasin <=> Amygdalin. Prunasin + D-Glucose <=> Amygdalin + H2O (R02985, EC 3.2.1.21). Catalysed by beta-glucosidase: bglX.
- Quercetin <=> Isoquercitrin. Isoquercitrin + H2O <=> Quercetin + beta-D-Glucose (R13065, EC 3.2.1.21). Catalysed by beta-glucosidase: bglX.
- 4-Coumaryl alcohol <=> p-Hydroxyphenyl lignin (R04007, EC 1.11.1.21). Catalysed by catalase-peroxidase: katG.
- Coniferyl alcohol <=> Guaiacyl lignin (R02596, EC 1.11.1.21). Catalysed by catalase-peroxidase: katG.
- Sinapyl alcohol <=> Syringyl lignin (R03919, EC 1.11.1.21). Catalysed by catalase-peroxidase: katG.
- Itaconate <=> Itaconyl-CoA. ATP + Itaconate + CoA <=> ADP + Orthophosphate + Itaconyl-CoA (R02404, EC 6.2.1.5). Catalysed by succinyl-CoA synthetase alpha subunit: sucD; succinyl-CoA synthetase beta subunit: sucC.
- Glycerone phosphate <=> Methylglyoxal. Glycerone phosphate <=> Methylglyoxal + Orthophosphate (R01016, EC 4.2.3.3). Catalysed by methylglyoxal synthase: mgsA (EPYR_02406).
- 2-Deoxy-5-keto-D-gluconic acid 6-phosphate <=> 2-Deoxy-5-keto-D-gluconic acid. 2-Deoxy-5-keto-D-gluconic acid + ATP <=> 2-Deoxy-5-keto-D-gluconic acid 6-phosphate + ADP (R05661, EC 2.7.1.92). Catalysed by 5-dehydro-2-deoxygluconokinase: iolC (EPYR_03761).
- D-Ribulose 5-phosphate <=> D-Ribulose. ATP + D-Ribulose <=> ADP + D-Ribulose 5-phosphate (R01526, EC 2.7.1.16). Catalysed by L-ribulokinase: araB (EPYR_02008).
- GTP <=> GMP. GTP + H2O <=> GMP + Diphosphate (R00426, EC 3.6.1.9). Catalysed by nucleoside triphosphate diphosphatase: mazG.
- GTP <=> Guanosine 3'-diphosphate 5'-triphosphate. ATP + GTP <=> AMP + Guanosine 3'-diphosphate 5'-triphosphate (R00429, EC 2.7.6.5). Catalysed by GTP pyrophosphokinase: relA (EPYR_03076); GTP diphosphokinase / guanosine-3',5'-bis(diphosphate) 3'-diphosphatase: spoT (EPYR_00042).
- Guanosine 3'-diphosphate 5'-triphosphate <=> Guanosine 3',5'-bis(diphosphate). Guanosine 3'-diphosphate 5'-triphosphate + H2O <=> Guanosine 3',5'-bis(diphosphate) + Orthophosphate (R03409, EC 3.6.1.11, 3.6.1.40). Catalysed by exopolyphosphatase / guanosine-5'-triphosphate,3'-diphosphate pyrophosphatase: gppA (EPYR_00190), ppx (EPYR_01147).
- Guanosine 3',5'-bis(diphosphate) <=> GDP. Guanosine 3',5'-bis(diphosphate) + H2O <=> GDP + Diphosphate (R00336, EC 3.1.7.2). Catalysed by GTP diphosphokinase / guanosine-3',5'-bis(diphosphate) 3'-diphosphatase: spoT; guanosine-3',5'-bis(diphosphate) 3'-pyrophosphohydrolase: EPYR_03890.
- GDP <=> GTP. GTP + Pyruvate <=> GDP + Phosphoenolpyruvate (R00430, EC 2.7.1.40). Catalysed by pyruvate kinase: pykA, pykF.
- GTP <=> 3',5'-Cyclic GMP. GTP <=> 3',5'-Cyclic GMP + Diphosphate (R00434, EC 4.6.1.1). Catalysed by adenylate cyclase, class 1: cyaA (EPYR_00211).
- GMP <=> Guanosine. ATP + Guanosine <=> ADP + GMP (R01228, EC 2.7.1.73). Catalysed by inosine kinase: gsk (EPYR_02793).
- Guanine <=> GMP. GMP + Diphosphate <=> Guanine + 5-Phospho-alpha-D-ribose 1-diphosphate (R01229, EC 2.4.2.22, 2.4.2.8). Catalysed by hypoxanthine phosphoribosyltransferase: hpt (EPYR_00884); xanthine phosphoribosyltransferase: gpt (EPYR_02956).
- Xanthine <=> Xanthosine 5'-phosphate. Xanthosine 5'-phosphate + Diphosphate <=> Xanthine + 5-Phospho-alpha-D-ribose 1-diphosphate (R02142, EC 2.4.2.22, 2.4.2.8). Catalysed by hypoxanthine phosphoribosyltransferase: hpt; xanthine phosphoribosyltransferase: gpt.
- Xanthosine 5'-phosphate <=> Xanthosine. Xanthosine 5'-phosphate + H2O <=> Xanthosine + Orthophosphate (R02719, EC 3.1.3.5). Catalysed by 5'-nucleotidase: nagD; 5'/3'-nucleotidase: surE; 5'-nucleotidase / UDP-sugar diphosphatase: ushA.
- Xanthosine <=> Xanthine. Xanthosine + Orthophosphate <=> Xanthine + alpha-D-Ribose 1-phosphate (R02297, EC 2.4.2.1). Catalysed by purine-nucleoside phosphorylase: deoD; purine/pyrimidine-nucleoside phosphorylase: yaiE.
- dGTP <=> dGMP. dGTP + H2O <=> dGMP + Diphosphate (R01855, EC 3.6.1.-). Catalysed by XTP/dITP diphosphohydrolase: yggV (EPYR_03231).
- dGTP <=> Deoxyguanosine. dGTP + H2O <=> Deoxyguanosine + Triphosphate (R01856, EC 3.1.5.1). Catalysed by dGTPase: dgt (EPYR_00912).
- Deoxyguanosine <=> dGMP. dGMP + H2O <=> Deoxyguanosine + Orthophosphate (R01968, EC 3.1.3.5, 3.1.3.89). Catalysed by 5'-nucleotidase: nagD; 5'/3'-nucleotidase: surE; 5'-nucleotidase: yfdR (EPYR_02237); 5'-deoxynucleotidase: yfbR (EPYR_01340); 5'-nucleotidase / UDP-sugar diphosphatase: ushA.
- Deoxyguanosine <=> Guanine. Deoxyguanosine + Orthophosphate <=> Guanine + 2-Deoxy-D-ribose 1-phosphate (R01969, EC 2.4.2.1). Catalysed by purine-nucleoside phosphorylase: deoD.
- GTP <=> dGTP. GTP + Formate <=> dGTP + CO2 + H2O (R11633, EC 1.1.98.6). Catalysed by ribonucleoside-triphosphate reductase (formate): nrdD (EPYR_00387).
- Dihydrofolate <=> Folate. Dihydrofolate + NAD+ <=> Folate + NADH + H+ (R02235, EC 1.5.1.3). Catalysed by dihydrofolate reductase: folA.
- Folate <=> Tetrahydrofolate. Tetrahydrofolate + 2 NAD+ <=> Folate + 2 NADH + 2 H+ (R00937, EC 1.5.1.3). Catalysed by dihydrofolate reductase: folA.
- Tetrahydrofolate <=> 10-Formyltetrahydrofolate. 10-Formyltetrahydrofolate + H2O <=> Formate + Tetrahydrofolate (R00944, EC 3.5.1.10). Catalysed by formyltetrahydrofolate deformylase: purU (EPYR_01766).
- Folinic acid <=> 5,10-Methenyltetrahydrofolate. ATP + Folinic acid + H+ <=> ADP + Orthophosphate + 5,10-Methenyltetrahydrofolate (R02301, EC 6.3.3.2). Catalysed by 5-formyltetrahydrofolate cyclo-ligase: ygfA (EPYR_03189).
- Tetrahydrofolate <=> 10-Formyltetrahydrofolate. L-Methionyl-tRNA + 10-Formyltetrahydrofolate <=> Tetrahydrofolate + N-Formylmethionyl-tRNA (R03940, EC 2.1.2.9). Catalysed by methionyl-tRNA formyltransferase: fmt (EPYR_03603).
- Tetrahydrofolate <=> 5,10-Methenyltetrahydrofolate. 5'-Phosphoribosylglycinamide + 5,10-Methenyltetrahydrofolate + H2O <=> 5'-Phosphoribosyl-N-formylglycinamide + Tetrahydrofolate (R04326, EC 2.1.2.2). Catalysed by phosphoribosylglycinamide formyltransferase 1: purN.
- Folate <=> Tetrahydrofolate. Tetrahydrofolate + 2 NADP+ <=> Folate + 2 NADPH + 2 H+ (R00940, EC 1.5.1.3). Catalysed by dihydrofolate reductase: folA.
- Dihydrofolate <=> Folate. Dihydrofolate + NADP+ <=> Folate + NADPH + H+ (R02236, EC 1.5.1.3). Catalysed by dihydrofolate reductase: folA.
- Thiosulfate <=> Sulfite. Thiosulfate + Cyanide ion <=> Sulfite + Thiocyanate (R01931, EC 2.8.1.1). Catalysed by thiosulfate/3-mercaptopyruvate sulfurtransferase: sseA; thiosulfate sulfurtransferase: glpE (EPYR_03704).
- P1,P4-Bis(5'-adenosyl)tetraphosphate <=> ADP. P1,P4-Bis(5'-adenosyl)tetraphosphate + H2O <=> 2 ADP (R00125, EC 3.6.1.41). Catalysed by bis(5'-nucleosyl)-tetraphosphatase (symmetrical): apaH (EPYR_00752).
- AMP <=> Adenine. AMP + H2O <=> Adenine + D-Ribose 5-phosphate (R00182, EC 3.2.2.4). Catalysed by AMP nucleosidase: amn (EPYR_01541); pyrimidine/purine-5'-nucleotide nucleosidase: ygdH (EPYR_03085).
- Adenosine <=> Adenine. Adenosine + Orthophosphate <=> Adenine + alpha-D-Ribose 1-phosphate (R01561, EC 2.4.2.1). Catalysed by purine-nucleoside phosphorylase: deoD; purine-nucleoside/S-methyl-5'-thioadenosine phosphorylase / adenosine deaminase: yfiH; purine/pyrimidine-nucleoside phosphorylase: yaiE.
- AMP <=> Adenine. AMP + Diphosphate <=> Adenine + 5-Phospho-alpha-D-ribose 1-diphosphate (R00190, EC 2.4.2.7). Catalysed by adenine phosphoribosyltransferase: apt (EPYR_02809).
- ATP <=> AMP. ATP + H2O <=> AMP + Diphosphate (R00087, EC 3.6.1.9). Catalysed by nucleoside triphosphate diphosphatase: mazG.
- ATP <=> 3',5'-Cyclic AMP. ATP <=> 3',5'-Cyclic AMP + Diphosphate (R00089, EC 4.6.1.1). Catalysed by adenylate cyclase, class 1: cyaA.
- 3',5'-Cyclic AMP <=> AMP. 3',5'-Cyclic AMP + H2O <=> AMP (R00191, EC 3.1.4.53). Catalysed by 3',5'-cyclic-AMP phosphodiesterase: icc (EPYR_00459).
- dATP <=> dADP. dATP + Pyruvate <=> dADP + Phosphoenolpyruvate (R01138, EC 2.7.1.40). Catalysed by pyruvate kinase: pykA, pykF.
- dADP <=> dAMP. ATP + dAMP <=> ADP + dADP (R01547, EC 2.7.4.3). Catalysed by adenylate kinase: adk.
- dAMP <=> Deoxyadenosine. dAMP + H2O <=> Deoxyadenosine + Orthophosphate (R02088, EC 3.1.3.5, 3.1.3.89). Catalysed by 5'-nucleotidase: nagD; 5'/3'-nucleotidase: surE; 5'-nucleotidase: yfdR; 5'-deoxynucleotidase: yfbR; 5'-nucleotidase / UDP-sugar diphosphatase: ushA.
- Deoxyadenosine <=> Deoxyinosine. Deoxyadenosine + H2O <=> Deoxyinosine + Ammonia (R02556, EC 3.5.4.4). Catalysed by adenosine deaminase: add.
- Deoxyadenosine <=> Adenine. Deoxyadenosine + Orthophosphate <=> Adenine + 2-Deoxy-D-ribose 1-phosphate (R02557, EC 2.4.2.1). Catalysed by purine-nucleoside phosphorylase: deoD.
- ATP <=> dATP. ATP + Formate <=> dATP + CO2 + H2O (R11634, EC 1.1.98.6). Catalysed by ribonucleoside-triphosphate reductase (formate): nrdD.
- Methanesulfonic acid <=> Sulfite. Methanesulfonic acid + Reduced FMN + Oxygen <=> FMN + Sulfite + H2O + Formaldehyde (R10206, EC 1.14.14.34, 1.14.14.5). Catalysed by FMN reductase: ssuE (EPYR_02425); alkanesulfonate monooxygenase: ssuD (EPYR_02427).
- L-Methionine <=> Methanethiol. L-Methionine + H2O <=> Methanethiol + Ammonia + 2-Oxobutanoate (R00654, EC 4.4.1.11). Catalysed by methionine-gamma-lyase: mdeA (EPYR_00883).
- L-Methionine <=> L-Methionine S-oxide. L-Methionine + Thioredoxin disulfide + H2O <=> L-Methionine S-oxide + Thioredoxin (R02025, EC 1.8.4.14). Catalysed by L-methionine (R)-S-oxide reductase: yebR (EPYR_01714).
- 1-(5'-Phosphoribosyl)-5-amino-4-imidazolecarboxamide <=> 5-Amino-4-imidazolecarboxyamide. 1-(5'-Phosphoribosyl)-5-amino-4-imidazolecarboxamide + Diphosphate <=> 5-Amino-4-imidazolecarboxyamide + 5-Phospho-alpha-D-ribose 1-diphosphate (R04378, EC 2.4.2.7). Catalysed by adenine phosphoribosyltransferase: apt.
- IMP <=> Inosine. ATP + Inosine <=> ADP + IMP (R01131, EC 2.7.1.73). Catalysed by inosine kinase: gsk.
- Hypoxanthine <=> Deoxyinosine. Deoxyinosine + Orthophosphate <=> Hypoxanthine + 2-Deoxy-D-ribose 1-phosphate (R02748, EC 2.4.2.1). Catalysed by purine-nucleoside phosphorylase: deoD.
- IMP <=> Hypoxanthine. IMP + Diphosphate <=> Hypoxanthine + 5-Phospho-alpha-D-ribose 1-diphosphate (R01132, EC 2.4.2.8). Catalysed by hypoxanthine phosphoribosyltransferase: hpt.
- IMP <=> GMP. IMP + Ammonia + NADP+ <=> GMP + NADPH + H+ (R01134, EC 1.7.1.7). Catalysed by GMP reductase: guaC (EPYR_00819).
- Dimethylallyl diphosphate <=> tRNA containing 6-isopentenyladenosine. Dimethylallyl diphosphate + tRNA adenine <=> Diphosphate + tRNA containing 6-isopentenyladenosine (R01122, EC 2.5.1.75). Catalysed by tRNA dimethylallyltransferase: miaA (EPYR_00521).
- 3-Methyl-2-oxobutanoic acid <=> L-Valine. L-Valine + Pyruvate <=> 3-Methyl-2-oxobutanoic acid + L-Alanine (R01215, EC 2.6.1.66). Catalysed by valine--pyruvate aminotransferase: avtA (EPYR_03945); alanine-synthesizing transaminase: aat.
- D-Fructose <=> D-Fructose 6-phosphate. ATP + D-Fructose <=> ADP + D-Fructose 6-phosphate (R00760, EC 2.7.1.4). Catalysed by fructokinase: scrK (EPYR_02115).
- D-Fructose 1-phosphate <=> Glycerone phosphate. D-Fructose 1-phosphate <=> Glycerone phosphate + D-Glyceraldehyde (R02568, EC 4.1.2.13). Catalysed by fructose-bisphosphate aldolase, class II: fba.
- D-Fructose 1-phosphate <=> D-Fructose 1,6-bisphosphate. ATP + D-Fructose 1-phosphate <=> ADP + D-Fructose 1,6-bisphosphate (R13203, EC 2.7.1.56). Catalysed by 1-phosphofructokinase: fruK (EPYR_01425).
- D-Fructose <=> D-Fructose 1-phosphate. Protein N(pi)-phospho-L-histidine + D-Fructose <=> Protein histidine + D-Fructose 1-phosphate (R03232, EC 2.7.1.202). Catalysed by fructose PTS system EIIBC or EIIC component: fruA (EPYR_01426).
- alpha-D-Glucose <=> beta-D-Glucose (R01602, EC 5.1.3.3). Catalysed by aldose 1-epimerase: galM.
- beta-D-Glucose <=> beta-D-Glucose 6-phosphate. ATP + beta-D-Glucose <=> ADP + beta-D-Glucose 6-phosphate (R01600, EC 2.7.1.2). Catalysed by glucokinase: glk.
- alpha-D-Glucose <=> Dextrin. Dextrin + H2O <=> D-Glucose + Dextrin (R01791, EC 3.2.1.10). Catalysed by oligo-1,6-glucosidase: malL (EPYR_01851).
- alpha-D-Glucose 6-phosphate <=> alpha-D-Glucose. Protein N(pi)-phospho-L-histidine + D-Glucose <=> Protein histidine + alpha-D-Glucose 6-phosphate (R02738, EC 2.7.1.199). Catalysed by sugar PTS system EIIA component: crr (EPYR_01218); glucose PTS system EIICB or EIICBA component: ptsG (EPYR_02301).
- CTP <=> CMP. CTP + H2O <=> CMP + Diphosphate (R00515, EC 3.6.1.9, 3.6.1.-). Catalysed by nucleoside triphosphate diphosphatase: mazG; nucleoside triphosphate pyrophosphatase: yhdE (EPYR_00303).
- CMP <=> Cytosine. CMP + H2O <=> Cytosine + D-Ribose 5-phosphate (R00510, EC 3.2.2.10). Catalysed by pyrimidine/purine-5'-nucleotide nucleosidase: ygdH.
- CMP <=> Cytidine. CMP + H2O <=> Cytidine + Orthophosphate (R00511, EC 3.1.3.5, 3.1.3.-). Catalysed by 5'-nucleotidase: nagD; 5'/3'-nucleotidase: surE; pyrimidine 5'-nucleotidase: yjjG (EPYR_00642); 5'-nucleotidase / UDP-sugar diphosphatase: ushA.
- Cytidine <=> Uridine. Cytidine + H2O <=> Uridine + Ammonia (R01878, EC 3.5.4.5). Catalysed by cytidine deaminase: cdd (EPYR_01449).
- Uracil <=> Cytosine. Cytosine + H2O <=> Uracil + Ammonia (R00974, EC 3.5.4.1). Catalysed by cytosine/creatinine deaminase: codA (EPYR_03666).
- Cytidine <=> Cytosine. Cytidine + Orthophosphate <=> Cytosine + alpha-D-Ribose 1-phosphate (R02296, EC 2.4.2.2). Catalysed by purine/pyrimidine-nucleoside phosphorylase: yaiE.
- CMP <=> Cytidine. ATP + Cytidine <=> ADP + CMP (R00513, EC 2.7.1.48). Catalysed by uridine kinase: udk (EPYR_01474).
- CMP <=> Cytidine. UTP + Cytidine <=> UDP + CMP (R00516). Catalysed by uridine kinase: udk.
- CMP <=> Cytidine. GTP + Cytidine <=> GDP + CMP (R00517, EC 2.7.1.48). Catalysed by uridine kinase: udk.
- CMP <=> Cytidine. dATP + Cytidine <=> dADP + CMP (R01548). Catalysed by uridine kinase: udk.
- CMP <=> Cytidine. dGTP + Cytidine <=> dGDP + CMP (R02091). Catalysed by uridine kinase: udk.
- CMP <=> Cytidine. dCTP + Cytidine <=> dCDP + CMP (R02371). Catalysed by uridine kinase: udk.
- CMP <=> Cytidine. dUTP + Cytidine <=> dUDP + CMP (R02372). Catalysed by uridine kinase: udk.
- CDP <=> CMP. ATP + CMP <=> ADP + CDP (R00512, EC 2.7.4.25). Catalysed by CMP/dCMP kinase: cmk (EPYR_02452).
- dCTP <=> dUTP. dCTP + H2O <=> dUTP + Ammonia (R02325, EC 3.5.4.13). Catalysed by dCTP deaminase: dcd (EPYR_01475).
- dUDP <=> dUMP. ATP + dUMP <=> ADP + dUDP (R02098, EC 2.7.4.9). Catalysed by dTMP kinase: tmk.
- dUTP <=> UTP. UTP + Formate <=> dUTP + CO2 + H2O (R11635, EC 1.1.98.6). Catalysed by ribonucleoside-triphosphate reductase (formate): nrdD.
- CTP <=> dCTP. CTP + Formate <=> dCTP + CO2 + H2O (R11636, EC 1.1.98.6). Catalysed by ribonucleoside-triphosphate reductase (formate): nrdD.
- L-Serine <=> Dehydroalanine. L-Serine <=> Dehydroalanine + H2O (R00590, EC 4.3.1.17). Catalysed by L-serine dehydratase: sdaA.
- L-Serine <=> 5,10-Methylenetetrahydromethanopterin. L-Serine + 5,6,7,8-Tetrahydromethanopterin <=> 5,10-Methylenetetrahydromethanopterin + Glycine + H2O (R09099, EC 2.1.2.1). Catalysed by glycine hydroxymethyltransferase: glyA.
- Chitobiose <=> N-Acetyl-D-glucosamine. Chitobiose + H2O <=> 2 N-Acetyl-D-glucosamine (R00022, EC 3.2.1.52). Catalysed by beta-N-acetylhexosaminidase: ycfO (EPYR_02295); hexosaminidase: nahA.
- Uroporphyrinogen I <=> Coproporphyrinogen I. Uroporphyrinogen I <=> Coproporphyrinogen I + 4 CO2 (R04972, EC 4.1.1.37). Catalysed by uroporphyrinogen decarboxylase: hemE.
- Heme <=> Heme O. Heme + H2O + trans,trans-Farnesyl diphosphate <=> Heme O + Diphosphate (R07411, EC 2.5.1.141). Catalysed by heme o synthase: cyoE (EPYR_02852).
- Hydroxyproline <=> L-1-Pyrroline-3-hydroxy-5-carboxylate. Hydroxyproline + NAD+ <=> L-1-Pyrroline-3-hydroxy-5-carboxylate + NADH + H+ (R03291, EC 1.5.1.2). Catalysed by pyrroline-5-carboxylate reductase: proC.
- Hydroxyproline <=> L-1-Pyrroline-3-hydroxy-5-carboxylate. Hydroxyproline + NADP+ <=> L-1-Pyrroline-3-hydroxy-5-carboxylate + NADPH + H+ (R03293, EC 1.5.1.2). Catalysed by pyrroline-5-carboxylate reductase: proC.
- alpha-D-Ribose 1-phosphate <=> D-Ribose 5-phosphate (R01057, EC 5.4.2.2, 5.4.2.7). Catalysed by phosphoglucomutase: pgm; phosphopentomutase: deoB (EPYR_00697).
- UMP <=> UTP. UTP + H2O <=> UMP + Diphosphate (R00662, EC 3.6.1.9, 3.6.1.-). Catalysed by nucleoside triphosphate diphosphatase: mazG; nucleoside triphosphate pyrophosphatase: yhdE; UTP pyrophosphatase: ygjP (EPYR_00588).
- UMP <=> Uridine. UMP + H2O <=> Uridine + Orthophosphate (R00963, EC 3.1.3.5, 3.1.3.-). Catalysed by 5'-nucleotidase: nagD; 5'/3'-nucleotidase: surE; pyrimidine 5'-nucleotidase: yjjG; 5'-nucleotidase / UDP-sugar diphosphatase: ushA.
- UMP <=> Uracil. UMP + Diphosphate <=> Uracil + 5-Phospho-alpha-D-ribose 1-diphosphate (R00966, EC 2.4.2.9). Catalysed by uracil phosphoribosyltransferase: upp (EPYR_01154).
- UMP <=> Uridine. UTP + Uridine <=> UDP + UMP (R00967). Catalysed by uridine kinase: udk.
- UMP <=> Uridine. GTP + Uridine <=> GDP + UMP (R00968, EC 2.7.1.48). Catalysed by uridine kinase: udk.
- UMP <=> Uridine. ITP + Uridine <=> IDP + UMP (R00970). Catalysed by uridine kinase: udk.
- UMP <=> Uridine. dGTP + Uridine <=> dGDP + UMP (R01880). Catalysed by uridine kinase: udk.
